Latilactobacillus_sakei_ELA214065_testmultiplegenomes (TheMEMOLab/SalmonMicrobialGenomeAtlas_SMGA): Nicotinate and nicotinamide metabolism
Organism: Latilactobacillus sakei
9 reactions and 6 genes.
The model file names no subsystems; reactions are grouped by the subsystem or pathway that their identifiers have in BiGG, VMH, KEGG or MetaCyc, so a group may be only a fragment of its pathway.

- ATP + NAD+ ⇌ H+ + ADP + NADP+ in the cytosol. ATP NAD plus 2 phosphotransferase (EC 2.7.1.23), encoded by Latilactobacillus_sakei_ELA214065__testmultiplegenomes.RAST.CDS.1448.
- ATP + NMN → Diphosphate + NAD+ in the cytosol. ATP nicotinamide nucleotide adenylyltransferase (EC 2.7.7.1, 2.7.7.18), encoded by Latilactobacillus_sakei_ELA214065__testmultiplegenomes.RAST.CDS.1397.
- Phosphate + N Ribosylnicotinamide ⇌ H+ + Alpha-D-Ribose 1-phosphate + Nicotinamide in the cytosol. N Ribosylnicotinamide orthophosphate ribosyltransferase (EC 2.4.2.1), encoded by Latilactobacillus_sakei_ELA214065__testmultiplegenomes.RAST.CDS.360.
- H2O + Nicotinamide → Ammonium + Nicotinate in the cytosol. Nicotinamide amidohydrolase (EC 3.5.1.19, 3.5.1.4), encoded by Latilactobacillus_sakei_ELA214065__testmultiplegenomes.RAST.CDS.547.
- Diphosphate + Nicotinate D-ribonucleotide ⇌ 5-Phospho-alpha-D-ribose 1-diphosphate + Nicotinate in the cytosol. Nicotinate D ribonucleotide diphosphate phosphoribosyltransferase (EC 2.4.2.11), encoded by Latilactobacillus_sakei_ELA214065__testmultiplegenomes.RAST.CDS.1583.
- Phosphate + Nicotinate D-ribonucleoside ⇌ H+ + Alpha-D-Ribose 1-phosphate + Nicotinate in the cytosol. Nicotinate D ribonucleoside orthophosphate ribosyltransferase (EC 2.4.2.1), encoded by Latilactobacillus_sakei_ELA214065__testmultiplegenomes.RAST.CDS.360.
- ATP + H2O + 5-Phospho-alpha-D-ribose 1-diphosphate + Nicotinate → H+ + ADP + Phosphate + Diphosphate + Nicotinate D-ribonucleotide in the cytosol. nicotinic acid mononucleotide pyrophosphorylase (EC 2.4.2.11, 6.3.4.21), encoded by Latilactobacillus_sakei_ELA214065__testmultiplegenomes.RAST.CDS.1583.
- ATP + Nicotinate D-ribonucleotide ⇌ Diphosphate + Deamino-NAD+ in the cytosol. ATP nicotinamide nucleotide adenylyltransferase (EC 2.7.7.1, 2.7.7.18), encoded by Latilactobacillus_sakei_ELA214065__testmultiplegenomes.RAST.CDS.1397.
- ATP + Ammonium + Deamino-NAD+ → 2 H+ + Diphosphate + NAD+ + AMP in the cytosol. deamido NAD plus ammonia ligase AMP forming (EC 6.3.1.5, 6.3.5.1), encoded by Latilactobacillus_sakei_ELA214065__testmultiplegenomes.RAST.CDS.1582.